One subsystem of EMBL GEMs Helicobacter hepaticus ATCC 51449, a genome-scale metabolic model of Helicobacter hepaticus ATCC 51449: 8 reactions and 7 genes.
The model file names no subsystems; reactions are grouped by the subsystem or pathway that their identifiers have in BiGG, VMH, KEGG or MetaCyc, so a group may be only a fragment of its pathway.

reaction | equation | compartment | EC | gene rule | PMID
Dihydroxy acid dehydratase  2 3 dihydroxy 3 methylpentanoate | (R)-2,3-Dihydroxy-3-methylpentanoate => H2O + R 2 Oxo 3 methylpentanoate | cytosol | - | WP_011115690.1 | -
Isoleucine dehydrogenase | H2O + L-Isoleucine + NAD+ <=> H+ + NADH + Ammonium + R 2 Oxo 3 methylpentanoate | cytosol | 1.4.1.20, 1.4.1.9 | - | -
Imidazoleglycerol phosphate dehydratase | D-erythro-1-(Imidazol-4-yl)glycerol 3-phosphate + H+ => H2O + 3-(Imidazol-4-yl)-2-oxopropyl phosphate | cytosol | 4.2.1.19 | WP_034367039.1 | -
Histidinol phosphate transaminase | L-Glutamate + 3-(Imidazol-4-yl)-2-oxopropyl phosphate => 2-Oxoglutarate + H+ + L-Histidinol phosphate | cytosol | 2.6.1.9 | WP_011115327.1 or WP_011115454.1 | -
Ornithine transaminase | 2-Oxoglutarate + L Ornithine => L-Glutamate + L-Glutamate 5-semialdehyde | cytosol | 2.6.1.13 | - | -
Ornithine carbamoyltransferase | Carbamoyl phosphate + L Ornithine <=> L-Citrulline + H+ + Phosphate | cytosol | 2.1.3.3 | WP_011115817.1 | -
Phosphoribosyl AMP cyclohydrolase | H+ + H2O + 1-(5-Phosphoribosyl)-AMP => 1-(5-Phosphoribosyl)-5-[(5-phosphoribosylamino)methylideneamino]imidazole-4-carboxamide | cytosol | 3.5.4.19 | WP_011115291.1 | -
PSP D | H2O + D-O-Phosphoserine => Phosphate + D-Serine | cytosol | 3.1.3.3 | WP_034365298.1 | -

Genes: WP_011115690.1, WP_011115327.1, WP_011115454.1, WP_034367039.1, WP_011115817.1, WP_011115291.1, WP_034365298.1

Subsystem: Amino acids and related molecules